hypotaurine degradation in an organism or community that the file does not name
Subsystem of filtered-Reactions.tbl (DriesClose/Validation-PaRMMoSaHN), a genome-scale metabolic model of an organism or community that the file does not name. It holds 22 reactions and 3 genes.

1. 2,5-dioxopentanoate:NADP+ 5-oxidoreductase, EC 1.2.1.26
   H2O + NADP + 2,5-Dioxopentanoate <=> 2 H+ + 2-Oxoglutarate + NADPH  (cytosol)
   Genes: EGBHEG_04120 or EGBHEG_26430 or EGBHEG_26450
   KEGG R00264; MetaNetX MNXR106443

2. Acetaldehyde:NAD+ oxidoreductase, EC 1.2.1.5
   H2O + NAD + Acetaldehyde => 2 H+ + NADH + Acetate  (cytosol)
   Genes: EGBHEG_04120 or EGBHEG_26430 or EGBHEG_26450
   KEGG R00710; MetaNetX MNXR95749

3. 3-aminopropanal:NAD+ oxidoreductase, EC 1.2.1.19, 1.5.1.35
   2 H+ + NADH + beta-Alanine <=> H2O + NAD + 3-Aminopropanal  (cytosol)
   Genes: EGBHEG_04120 or EGBHEG_26430 or EGBHEG_26450
   KEGG R00904; MetaNetX MNXR95748

4. D-Glyceraldehyde:NAD+ oxidoreductase, EC 1.2.1.3, 1.1.1.70
   H2O + NAD + D-Glyceraldehyde => 2 H+ + NADH + Glycerate  (cytosol)
   Genes: EGBHEG_04120 or EGBHEG_26430 or EGBHEG_26450
   KEGG R01752; MetaNetX MNXR100310

5. 4-Aminobutyraldehyde:NAD+ oxidoreductase, EC 1.2.1.3, 1.1.1.70
   H2O + NADP + 4-Aminobutanal => 2 H+ + NADPH + GABA  (cytosol)
   Genes: EGBHEG_04120 or EGBHEG_26430 or EGBHEG_26450
   KEGG R01986; MetaNetX MNXR94991

6. 4-aminobutanal:NAD+ 1-oxidoreductase, EC 1.2.1.19, 1.5.1.35
   H2O + NAD + 4-Aminobutanal => 2 H+ + NADH + GABA  (cytosol)
   Genes: EGBHEG_04120 or EGBHEG_26430 or EGBHEG_26450
   KEGG R02549; MetaNetX MNXR95191

7. Indole-3-acetaldehyde:NAD+ oxidoreductase, EC 1.2.1.3, 1.1.1.70
   H2O + NAD + Indoleacetaldehyde <=> 2 H+ + NADH + Indoleacetate  (cytosol)
   Genes: EGBHEG_04120 or EGBHEG_26430 or EGBHEG_26450
   KEGG R02678; MetaNetX MNXR95744

8. 2-Propyn-1-al:NAD+ oxidoreductase, EC 1.2.1.3, 1.1.1.70
   H2O + NAD + 2-Propyn-1-al <=> 2 H+ + NADH + Propynoate  (cytosol)
   Genes: EGBHEG_04120 or EGBHEG_26430 or EGBHEG_26450
   KEGG R02940; MetaNetX MNXR107839

9. D-Glucuronolactone:NAD+ oxidoreductase, EC 1.2.1.3, 1.1.1.70
   2 H2O + NAD + Glucurone => 3 H+ + NADH + D-Glucarate  (cytosol)
   Genes: EGBHEG_04120 or EGBHEG_26430 or EGBHEG_26450
   KEGG R02957; MetaNetX MNXR95753

10. 4-Trimethylammoniobutanal:NAD+ 1-oxidoreductase, EC 1.2.1.47
   H2O + NAD + 4-Trimethylammoniobutanal <=> 2 H+ + NADH + gamma-butyrobetaine  (cytosol)
   Genes: EGBHEG_04120 or EGBHEG_26430 or EGBHEG_26450
   KEGG R03283; MetaNetX MNXR108074

11. 3,4-Dihydroxyphenylacetaldehyde:NAD+ oxidoreductase, EC 1.2.1.29
   H2O + NAD + Protocatechuatealdehyde <=> 2 H+ + NADH + Homoprotocatechuate  (cytosol)
   Genes: EGBHEG_04120 or EGBHEG_26430 or EGBHEG_26450
   KEGG R03300; MetaNetX MNXR94831

12. (S)-Methylmalonate semialdehyde:NAD+ oxidoreductase, EC 1.2.1.3, 1.1.1.70
   H2O + NAD + 3-Oxo-2-methylpropanoate <=> 2 H+ + NADH + Methylmalonate  (cytosol)
   Genes: EGBHEG_04120 or EGBHEG_26430 or EGBHEG_26450

13. Imidazole acetaldehyde:NAD+ oxidoreductase, EC 1.2.1.3, 1.1.1.70
   H2O + NAD + Imidazole acetaldehyde <=> 2 H+ + NADH + 4-Imidazoleacetate  (cytosol)
   Genes: EGBHEG_04120 or EGBHEG_26430 or EGBHEG_26450
   KEGG R04065; MetaNetX MNXR95745

14. 3alpha,7alpha-Dihydroxy-5beta-cholestan-26-al:NAD+ oxidoreductase, EC 1.2.1.3, 1.1.1.70
   H2O + NAD + 3alpha,7alpha-Dihydroxy-5beta-cholestan-26-al <=> 2 H+ + NADH + 3alpha,7alpha-Dihydroxy-5beta-cholestanate  (cytosol)
   Genes: EGBHEG_04120 or EGBHEG_26430 or EGBHEG_26450
   KEGG R04506; MetaNetX MNXR108934

15. 3,4-Dihydroxymandelaldehyde:NAD+ oxidoreductase, EC 1.2.1.5
   H2O + NAD + 3,4-Dihydroxymandelaldehyde <=> 2 H+ + NADH + Dihydroxymandelic acid  (cytosol)
   Genes: EGBHEG_04120 or EGBHEG_26430 or EGBHEG_26450
   KEGG R04882; MetaNetX MNXR109188

16. 3-Methoxy-4-hydroxyphenylglycolaldehyde:NAD+ oxidoreductase, EC 1.2.1.5
   H2O + NAD + 3-Methoxy-4-hydroxyphenylglycolaldehyde <=> 2 H+ + NADH + Vanillylmandelic acid  (cytosol)
   Genes: EGBHEG_04120 or EGBHEG_26430 or EGBHEG_26450
   KEGG R04891; MetaNetX MNXR109196

17. 5-Hydroxyindoleacetaldehyde:NAD+ oxidoreductase, EC 1.2.1.3, 1.1.1.70
   H2O + NAD + 5-Hydroxyindoleacetaldehyde <=> 2 H+ + NADH + 5-Hydroxyindoleacetate  (cytosol)
   Genes: EGBHEG_04120 or EGBHEG_26430 or EGBHEG_26450
   KEGG R04903; MetaNetX MNXR109205

18. N4-Acetylaminobutanal:NAD+ oxidoreductase, EC 1.2.1.3, 1.1.1.70
   H2O + NAD + N4-Acetylaminobutanal <=> 2 H+ + NADH + 4-Acetamidobutanoate  (cytosol)
   Genes: EGBHEG_04120 or EGBHEG_26430 or EGBHEG_26450
   KEGG R05050; MetaNetX MNXR101805

19. Chloroacetaldehyde:NAD+ oxidoreductase, EC 1.2.1.3, 1.1.1.70
   H2O + NAD + 2-Chloroethanal <=> 2 H+ + NADH + Chloroacetic acid  (cytosol)
   Genes: EGBHEG_04120 or EGBHEG_26430 or EGBHEG_26450
   KEGG R05286; MetaNetX MNXR109457

20. Aldehyde:NAD+ oxidoreductase, EC 1.2.1.3, 1.1.1.70
   H2O + NAD + Perillaldehyde <=> 2 H+ + NADH + Perillic acid  (cytosol)
   Genes: EGBHEG_04120 or EGBHEG_26430 or EGBHEG_26450
   KEGG R06366; MetaNetX MNXR110183

21. 1-octanal dehydrogenase (NAD+), EC 1.2.1.3, 1.1.1.70
   H2O + NAD + octanal <=> 2 H+ + NADH + octanoate  (cytosol)
   Genes: EGBHEG_04120 or EGBHEG_26430 or EGBHEG_26450
   MetaNetX MNXR95760

22. 3-Butyn-1-al:NAD+ oxidoreductase, EC 1.2.1.3, 1.1.1.70
   H2O + NAD + 3-Butyn-1-al <=> 2 H+ + NADH + 3-Butynoate  (cytosol)
   Genes: EGBHEG_04120 or EGBHEG_26430 or EGBHEG_26450

Genes: EGBHEG_04120, EGBHEG_26430, EGBHEG_26450